One subsystem of 49319.0 (lanl/friendlyNets), a genome-scale metabolic model of Rubrobacter xylanophilus: 8 reactions and 12 genes.
The model file names no subsystems; reactions are grouped by the subsystem or pathway that their identifiers have in BiGG, VMH, KEGG or MetaCyc, so a group may be only a fragment of its pathway.

1. dTTP:alpha-D-glucose-1-phosphate thymidylyltransferase, EC 2.7.7.24
   Glucose-1-phosphate + TTP -> PPi + dTDPglucose  (cytosol)
   Genes: WP_143528606.1

2. dTDPglucose 4,6-hydro-lyase, EC 4.2.1.46
   dTDPglucose -> H2O + dTDP-4-oxo-6-deoxy-D-glucose  (cytosol)
   Genes: WP_143528605.1

3. dTDP-4-dehydro-6-deoxy-D-glucose 3,5-epimerase, EC 5.1.3.13
   dTDP-4-oxo-6-deoxy-D-glucose <-> dTDP-4-oxo-L-rhamnose  (cytosol)
   Genes: WP_143528607.1

4. dTDP-6-deoxy-L-mannose:NADP+ 4-oxidoreductase, EC 1.1.1.133
   dTDP-rhamnose + NADP <-> NADPH + H+ + dTDP-4-oxo-L-rhamnose  (cytosol)
   Genes: WP_143528624.1

5. ATP:D-glucose 6-phosphotransferase, EC 2.7.1.1, 2.7.1.2
   ATP + D-Glucose -> ADP + H+ + D-glucose-6-phosphate  (cytosol)
   Genes: WP_197735522.1

6. 1D-myo-inositol-3-phosphate lyase (isomerizing), EC 5.5.1.4
   D-glucose-6-phosphate <-> Inositol 3-phosphate  (cytosol)
   Genes: WP_143529098.1 or WP_143526786.1

7. 1D-myo-Inositol 3-phosphate phosphohydrolase, EC 3.1.3.25
   Inositol 3-phosphate + H2O -> Phosphate + L-Inositol  (cytosol)
   Genes: WP_143527083.1

8. myo-Inositol:NAD+ 2-oxidoreductase, EC 1.1.1.18
   NAD + L-Inositol <-> 2-Inosose + NADH + H+  (cytosol)
   Genes: WP_143527250.1 or WP_143527244.1 or WP_172620696.1 or WP_143527248.1

Genes: WP_143528607.1, WP_143528605.1, WP_143527250.1, WP_143527244.1, WP_172620696.1, WP_143527248.1, WP_143528606.1, WP_143527083.1, WP_143529098.1, WP_143526786.1, WP_197735522.1, WP_143528624.1

Subsystem: Streptomycin biosynthesis